One subsystem of GCA_002925905.1 (dienerlab/2026_strain_course), a genome-scale metabolic model of an organism or community that the file does not name: 6 reactions and 6 genes.

reaction | equation | compartment | EC | gene rule | PMID
Uridine ribohydrolase | H2O + Uridine ⇌ Uracil + D-Ribose | cytosol | 3.2.2.3 | PRDB01000001_1_962 or PRDB01000001_1_980 or PRDB01000007_1_83 or PRDB01000014_1_54 | -
Uridine ribohydrolase | H2O + Uridine ⇌ Uracil + beta-D-Ribofuranose | cytosol | 3.2.2.3 | PRDB01000001_1_962 or PRDB01000001_1_980 or PRDB01000007_1_83 or PRDB01000014_1_54 | -
Cytidine ribohydrolase | H2O + Cytidine ⇌ Cytosine + D-Ribose | cytosol | 3.2.2.3 | PRDB01000001_1_962 or PRDB01000001_1_980 or PRDB01000007_1_83 or PRDB01000014_1_54 | -
Cytosine aminohydrolase | H2O + H+ + Cytosine → NH3 + Uracil | cytosol | 3.5.4.1 | PRDB01000004_1_392 or PRDB01000008_1_136 | -
5-Methylcytosine aminohydrolase | H2O + H+ + 5-Methylcytosine → NH3 + Thymine | cytosol | 3.5.4.1 | PRDB01000004_1_392 or PRDB01000008_1_136 | -
Creatinine iminohydrolase | H2O + H+ + Creatinine → NH3 + N-Methylhydantoin | cytosol | 3.5.4.1 | PRDB01000004_1_392 or PRDB01000008_1_136 | -

Genes: PRDB01000004_1_392, PRDB01000008_1_136, PRDB01000001_1_962, PRDB01000001_1_980, PRDB01000007_1_83, PRDB01000014_1_54

Subsystem: pyrimidine ribonucleosides salvage III